# Cardiolipin Biosynthesis CL(a-13:0/i-22:0/23:0/a-25:0) (SMP0530293)

Organism: Mus musculus
Category: Metabolite Pathway / Metabolic

## Description
Cardiolipin (CL) is an important component of the inner mitochondrial membrane where it constitutes about 20% of the total lipid composition. It is essential for the optimal function of numerous enzymes that are involved in mitochondrial energy metabolism (Wikipedia). Cardiolipin biosynthesis occurs mainly in the mitochondria, but there also exists an alternative synthesis route for CDP-diacylglycerol that takes place in the endoplasmic reticulum. This second route may supplement this pathway. All membrane-localized enzymes are coloured dark green in the image. First, dihydroxyacetone phosphate (or glycerone phosphate) from glycolysis is used by the cytosolic enzyme glycerol-3-phosphate dehydrogenase [NAD(+)] to synthesize sn-glycerol 3-phosphate. Second, the mitochondrial outer membrane enzyme glycerol-3-phosphate acyltransferase esterifies an acyl-group to the sn-1 position of sn-glycerol 3-phosphate to form 1-acyl-sn-glycerol 3-phosphate (lysophosphatidic acid or LPA). Third, the enzyme 1-acyl-sn-glycerol-3-phosphate acyltransferase converts LPA into phosphatidic acid (PA or 1,2-diacyl-sn-glycerol 3-phosphate) by esterifying an acyl-group to the sn-2 position of the glycerol backbone. PA is then transferred to the inner mitochondrial membrane to continue cardiolipin synthesis. Fourth, magnesium-dependent phosphatidate cytidylyltransferase catalyzes the conversion of PA into CDP-diacylglycerol. Fifth, CDP-diacylglycerol--glycerol-3-phosphate 3-phosphatidyltransferase synthesizes phosphatidylglycerophosphate (PGP). Sixth, phosphatidylglycerophosphatase and protein-tyrosine phosphatase dephosphorylates PGP to form phosphatidylglycerol (PG). Last, cardiolipin synthase catalyzes the synthesis of cardiolipin by transferring a phosphatidyl group from a second CDP-diacylglycerol to PG. It requires a divalent metal cation cofactor.

## Reactions among these elements
1. Dihydroxyacetone phosphate + NADH => Glycerol 3-phosphate + NAD; catalysed by Glycerol-3-phosphate dehydrogenase [NAD(+)], cytoplasmic (Gpd1)
2. Anteisotridecanoyl-CoA + Glycerol 3-phosphate => Coenzyme A + LysoPA(a-13:0/0:0); catalysed by Glycerol-3-phosphate acyltransferase
3. LysoPA(a-13:0/0:0) + Isodocosanoyl-CoA => PA(a-13:0/i-22:0) + Coenzyme A; catalysed by 1-Acyl-sn-glycerol-3-phosphate acyltransferase epsilon
4. Cytidine triphosphate + PA(a-13:0/i-22:0) => Pyrophosphate + CDP-DG(a-13:0/i-22:0); catalysed by Phosphatidate cytidylyltransferase 2
5. CDP-DG(a-13:0/i-22:0) + Glycerol 3-phosphate => PGP(a-13:0/i-22:0) + Cytidine monophosphate; catalysed by CDP-diacylglycerol--glycerol-3-phosphate 3-phosphatidyltransferase, mitochondrial

## Proteins
Glycerol-3-phosphate dehydrogenase [NAD(+)], cytoplasmic (Gpd1, P13707); Glycerol-3-phosphate dehydrogenase [NAD(+)], cytoplasmic (Gpd1, Q5DTS5); 1-Acyl-sn-glycerol-3-phosphate acyltransferase epsilon (Agpat5, Q9D1E8); 1-acyl-sn-glycerol-3-phosphate acyltransferase epsilon (Agpat5, Q8CGN6); Phosphatidate cytidylyltransferase 2 (Cds2, Q99L43); Phosphatidate cytidylyltransferase 2 (Cds2, Q6NSU1); CDP-diacylglycerol--glycerol-3-phosphate 3-phosphatidyltransferase, mitochondrial (Pgs1, Q8BHF7); CDP-diacylglycerol--glycerol-3-phosphate 3-phosphatidyltransferase, mitochondrial (Pgs1, Q8R4R7); Phosphatidylglycerophosphatase and protein-tyrosine phosphatase 1 (Ptpmt1, Q66GT5); Phosphatidylglycerophosphatase and protein-tyrosine phosphatase 1 (Ptpmt1, Q9D622); Glycerol-3-phosphate acyltransferase; Cardiolipin synthase

## Genes in the diagram
Gpam, Crls1

## Metabolites
Anteisotridecanoyl-CoA; CDP-DG(a-13:0/i-22:0); Coenzyme A; Cytidine monophosphate; Cytidine triphosphate; Dihydroxyacetone phosphate; Glycerol 3-phosphate; Hydrogen Ion; Isodocosanoyl-CoA; LysoPA(a-13:0/0:0); NAD; NADH; PA(a-13:0/i-22:0); PG(16:0/16:0); PGP(a-13:0/i-22:0); Phosphate; Pyrophosphate; Water

## References
PMID 3027100, PMID 3755721, PMID 3015943, PMID 1721057, PMID 16682971, PMID 16141072